A KEGG organism pathway
Organism: Streptococcus pneumoniae Hungary19A 6 (serotype 19A) (Prokaryotes > Bacteria > Bacilli > Streptococcus)
Projected from a reference pathway through KEGG orthologs, so not all of it need apply to this organism.

[Reaction sequence 1 (genes listed for only part of it)]
1) D-Ribulose 5-phosphate + Formaldehyde => D-arabino-Hex-3-ulose 6-phosphate. Reaction R05338. No gene is listed for this step.
2) D-arabino-Hex-3-ulose 6-phosphate => D-Fructose 6-phosphate. Reaction R05339. No gene is listed for this step.
3) D-Fructose 6-phosphate => D-Fructose 1,6-bisphosphate. ATP + D-Fructose 6-phosphate <=> ADP + D-Fructose 1,6-bisphosphate (R00756, EC 2.7.1.11). Catalysed by 6-phosphofructokinase 1: pfkA (SPH_1003).
4) D-Fructose 1,6-bisphosphate <=> D-Glyceraldehyde 3-phosphate. D-Fructose 1,6-bisphosphate <=> Glycerone phosphate + D-Glyceraldehyde 3-phosphate (R01068, EC 4.1.2.13). Catalysed by fructose-bisphosphate aldolase, class II: fba (SPH_0699).

[Further reactions]
- Glycine => L-Serine. 5,10-Methylenetetrahydrofolate + Glycine + H2O <=> Tetrahydrofolate + L-Serine (R00945, EC 2.1.2.1). Catalysed by glycine hydroxymethyltransferase: glyA (SPH_1127).
- 2-Phospho-D-glycerate <=> Phosphoenolpyruvate. 2-Phospho-D-glycerate <=> Phosphoenolpyruvate + H2O (R00658, EC 4.2.1.11). Catalysed by enolase 1/2/3: eno (SPH_1222).
- Phosphoenolpyruvate => Oxaloacetate. Orthophosphate + Oxaloacetate <=> H2O + Phosphoenolpyruvate + CO2 (R00345, EC 4.1.1.31). Catalysed by phosphoenolpyruvate carboxylase: ppc (SPH_1155).
- Acetate <=> Acetyl phosphate. ATP + Acetate <=> ADP + Acetyl phosphate (R00315, EC 2.7.2.1). Catalysed by acetate kinase: ackA (SPH_2197).
- Acetyl phosphate <=> Acetyl-CoA. Acetyl-CoA + Orthophosphate <=> CoA + Acetyl phosphate (R00230, EC 2.3.1.8). Catalysed by phosphate acetyltransferase: pta (SPH_1191).
- L-Serine => 5,10-Methylenetetrahydromethanopterin. L-Serine + 5,6,7,8-Tetrahydromethanopterin <=> 5,10-Methylenetetrahydromethanopterin + Glycine + H2O (R09099, EC 2.1.2.1). Catalysed by glycine hydroxymethyltransferase: glyA.
- 2-Phospho-D-glycerate <=> 3-Phospho-D-glycerate (R01518, EC 5.4.2.11). Catalysed by 2,3-bisphosphoglycerate-dependent phosphoglycerate mutase: SPH_1765.

[Compounds on the reference map, across all species]
CO2; Pyruvate; Acetyl-CoA; Acetate; Oxaloacetate; Glycine; Glyoxylate; Formate; L-Serine; Formaldehyde; Phosphoenolpyruvate; L-Tyrosine; D-Fructose 6-phosphate; Tetrahydrofolate; Glycerone phosphate; D-Glyceraldehyde 3-phosphate; Methanol; 5,10-Methylenetetrahydrofolate; (S)-Malate; Hydroxypyruvate; Glycerone; 3-Phospho-D-glycerate; D-Ribulose 5-phosphate; Methylamine; Acetyl phosphate; D-Xylulose 5-phosphate; CO; D-Glycerate; 2-Oxoadipate; D-Fructose 1,6-bisphosphate; Tyramine; Dimethylamine; Trimethylamine; Sulfoacetaldehyde; 2-Phospho-D-glycerate; Methanofuran; Coenzyme F420; Formylmethanofuran; O-Phospho-L-serine; S-Formylglutathione; N-Methyl-L-glutamate; Reduced coenzyme F420; Trimethylamine N-oxide; 5,6,7,8-Tetrahydromethanopterin; 5-Formyl-5,6,7,8-tetrahydromethanopterin; Methane; 3-Phosphonooxypyruvate; Coenzyme M; 2-(Methylthio)ethanesulfonate; 5,10-Methenyltetrahydromethanopterin; L-Malyl-CoA; 5,10-Methylenetetrahydromethanopterin; 5-Methyl-5,6,7,8-tetrahydromethanopterin; Coenzyme B; 5-Amino-6-(1-D-ribitylamino)uracil; Coenzyme M 7-mercaptoheptanoylthreonine-phosphate heterodisulfide; 3-Sulfopyruvate; D-arabino-Hex-3-ulose 6-phosphate; (2R)-O-Phospho-3-sulfolactate; (2R)-3-Sulfolactate; S-(Hydroxymethyl)glutathione; (R)-(Homo)2-citrate; 2-Oxopimelate; 2-Oxosuberate; 7-Oxoheptanoic acid; 7-Mercaptoheptanoic acid; 7-Mercaptoheptanoylthreonine; (-)-threo-Iso(homo)2-citrate; (R)-(Homo)3-citrate; (-)-threo-Iso(homo)3-citrate; 5-Methyl-H4SPT; Tetrahydrosarcinapterin; Coenzyme F420-3; Coenzyme F420-1; Coenzyme F420-0; 7,8-Didemethyl-8-hydroxy-5-deazariboflavin; (2S)-Lactyl-2-diphospho-5'-guanosine; (2S)-2-Phospholactate; cis-(Homo)2-aconitate; cis-(Homo)3-aconitate; gamma-Glutamyltyramine; (5-Formylfuran-3-yl)methyl phosphate; [5-(Aminomethyl)furan-3-yl]methyl phosphate; [5-(Aminomethyl)furan-3-yl]methyl diphosphate; (4-{4-[2-(gamma-L-Glutamylamino)ethyl]phenoxymethyl}furan-2-yl)methanamine; 5-Amino-5-(4-hydroxybenzyl)-6-(D-ribitylimino)-5,6-dihydrouracil; Dehydro coenzyme F420-0; Enolpyruvoyl-2-diphospho-5'-guanosine

This pathway is Methane metabolism - Streptococcus pneumoniae Hungary19A 6 (serotype 19A).
KEGG pathway spv00680
Class: Metabolism > Energy metabolism

Methane is metabolized principally by methanotrophs and methanogens in the global carbon cycle. Methanotrophs consume methane as the only source of carbon, while methanogens produce methane as a metabolic byproduct. Methylotrophs, which are microorganisms that can obtain energy for growth by oxidizing one-carbon compounds, such as methanol and methane, are situated between methanotrophs and methanogens. Methanogens can obtain energy for growth by converting a limited number of substrates to methane under anaerobic conditions. Three types of methanogenic pathways are known: CO2 to methane, methanol to methane, and acetate to methane. Methanogens use 2-mercaptoethanesulfonate (CoM; coenzyme M) as the terminal methyl carrier in methanogenesis and have four enzymes for CoM biosynthesis. Coenzyme B-Coenzyme M heterodisulfide reductase (Hdr), requiring for the final reaction steps of methanogenic pathway, is divided into two types: cytoplasmic HdrABC in most methanogens and membrane-bound HdrED in Methanosarcina species. In methanotrophs and methyltrophs methane is oxidized to form formaldehyde, which is at the diverging point for further oxidation to CO2 for energy source and assimilation for biosynthesis. There are three pathways that convert formaldehyde to C2 or C3 compounds: serine pathway, ribulose monophosphate pathway, and xylulose monophosphate pathway. The first two pathways are found in prokaryotes and the third is found in yeast. As a special case of methylotrophs, various amines can be used as carbon sources in trimethylamine metabolism.

[Related pathways]
- Glycolysis / Gluconeogenesis; Pentose phosphate pathway; Glycine, serine and threonine metabolism; Lysine biosynthesis; Glyoxylate and dicarboxylate metabolism; Other carbon fixation pathways; Riboflavin metabolism; Folate biosynthesis; Nitrogen metabolism; Sulfur metabolism
